One subsystem of metacyc_16_0_correct_with_REVERSE (sthiele/pyasp), a genome-scale metabolic model of an organism or community that the file does not name: 3 reactions.
The model file names no subsystems; reactions are grouped by the subsystem or pathway that their identifiers have in BiGG, VMH, KEGG or MetaCyc, so a group may be only a fragment of its pathway.

- glutathione: C10H16N3O6S + a standard alpha amino acid: → cysteinylglycine: C5H10N2O3S + a 5-L-glutamyl-L-amino acid: in the CCO-CYTOSOL. RXN-6601, no gene assigned.
- cysteinylglycine: C5H10N2O3S + H2O: H2O → L-cysteine: C3H7NO2S + glycine: C2H5NO2 in the CCO-CYTOSOL. membrane alanyl aminopeptidase, no gene assigned.
- a 5-L-glutamyl-L-amino acid: → an L-2-amino-acid: + 5-oxoproline: C5H6NO3 in the CCO-CYTOSOL. (5-L-glutamyl)-L-amino-acid 5-glutamyltransferase (cyclizing), no gene assigned.

Subsystem: gamma-glutamyl cycle